EMBL GEMs Bosea thiooxidans DSM 9653: Carbohydrates and related molecules
Organism: Bosea thiooxidans DSM 9653
10 reactions and 6 genes.
The model file names no subsystems; reactions are grouped by the subsystem or pathway that their identifiers have in BiGG, VMH, KEGG or MetaCyc, so a group may be only a fragment of its pathway.

reaction | equation | compartment | EC | gene rule | PMID
Aldehyde dehydrogenase  propanal  NAD | H2O + NAD+ + Propanal => 2 H+ + NADH + Propionate (n-C3:0) | cytosol | - | WP_079592080.1 | -
Aldehyde dehydrogenase  aminoacetaldehyde  NAD | H2O + NAD+ + Aminoacetaldehyde => Glycine + H+ + NADH | cytosol | - | WP_079592080.1 | -
Aldehyde dehydrogenase  hexanal  NAD | H2O + NAD+ + Hexanal => 2 H+ + Hexanoate (n-C6:0) + NADH | cytosol | 1.2.1.3, 1.2.1.36, 1.2.1.48 | WP_079592080.1 | -
FORAMD | H2O + Formamide => Formate + Ammonium | cytosol | 3.5.1.49 | WP_055730337.1 | -
Galactarate dehydratase | D Galactarate => H2O + 5 Dehydro 4 deoxy D glucarate | cytosol | 4.2.1.42 | WP_079591678.1 | -
5 dehydro 4 deoxyglucarate aldolase | 5 Dehydro 4 deoxy D glucarate => Pyruvate + 2 Hydroxy 3 oxopropanoate | cytosol | 4.1.2.20 | - | -
2 hydroxy 3 oxopropionate reductase  NAD | (R)-Glycerate + NAD+ <=> H+ + NADH + 2 Hydroxy 3 oxopropanoate | cytosol | 1.1.1, 1.1.1.60 | WP_055726383.1 | -
Glucarate dehydratase | D-Glucarate => H2O + 5 Dehydro 4 deoxy D glucarate | cytosol | 4.2.1.40 | WP_055730964.1 | -
Inositol catabolic reactions  lumped | ATP + 2-Inosose => ADP + Dihydroxyacetone phosphate + 2 H+ + Malonate semialdehyde | cytosol | - | - | -
B phosphoglucomutase | Beta D glucose 6 phosphate <=> Beta D Glucose 1 phosphate | cytosol | 5.4.2.6 | WP_055726511.1 | -

Genes: WP_079592080.1, WP_055730337.1, WP_079591678.1, WP_055730964.1, WP_055726383.1, WP_055726511.1